A KEGG organism pathway
Organism: Caloramator sp. Dgby_cultured_2 (Prokaryotes > Bacteria > Clostridia > Caloramator) (part 1 of 2)
Genes are placed on KEGG's reference pathway by orthology. The organism may not use every step.

[Reaction sequence 1]
1) L-Serine <=> O-Acetyl-L-serine. L-Serine + Acetyl-CoA <=> O-Acetyl-L-serine + CoA (R00586, EC 2.3.1.30). Catalysed by serine O-acetyltransferase: cysE (PWK10_04340).
2) O-Acetyl-L-serine + Hydrogen sulfide <=> L-Cysteine. O-Acetyl-L-serine + Hydrogen sulfide <=> L-Cysteine + Acetate (R00897, EC 2.5.1.47). Catalysed by cysteine synthase: cysK (PWK10_04335).

[Reaction sequence 2 (genes listed for only part of it)]
1) alpha-D-Glucose <=> alpha-D-Glucose 6-phosphate. ATP + alpha-D-Glucose <=> ADP + alpha-D-Glucose 6-phosphate (R01786, EC 2.7.1.2). Catalysed by glucokinase: PWK10_04795, PWK10_12470.
2) alpha-D-Glucose 6-phosphate <=> D-Fructose 6-phosphate (R13199, EC 5.3.1.9). Catalysed by glucose-6-phosphate isomerase: PWK10_04020.
3) D-Fructose 6-phosphate <=> D-Fructose 1,6-bisphosphate. ATP + D-Fructose 6-phosphate <=> ADP + D-Fructose 1,6-bisphosphate (R00756, EC 2.7.1.11). Catalysed by 6-phosphofructokinase 1: pfkA (PWK10_02720); ATP-dependent phosphofructokinase / diphosphate-dependent phosphofructokinase: PWK10_17065.
4) D-Fructose 1,6-bisphosphate <=> Glycerone phosphate + D-Glyceraldehyde 3-phosphate (R01068, EC 4.1.2.13). Catalysed by fructose-bisphosphate aldolase, class II: fba (PWK10_04200).
5) Glycerone phosphate <=> D-Glyceraldehyde 3-phosphate. Reaction R01015. No gene is listed for this step.
6) D-Glyceraldehyde 3-phosphate <=> 3-Phospho-D-glyceroyl phosphate. D-Glyceraldehyde 3-phosphate + Orthophosphate + NAD+ <=> 3-Phospho-D-glyceroyl phosphate + NADH + H+ (R01061, EC 1.2.1.12). Catalysed by glyceraldehyde 3-phosphate dehydrogenase (phosphorylating): gap (PWK10_04585).
7) 3-Phospho-D-glyceroyl phosphate <=> 3-Phospho-D-glycerate. ATP + 3-Phospho-D-glycerate <=> ADP + 3-Phospho-D-glyceroyl phosphate (R01512, EC 2.7.2.3). Catalysed by phosphoglycerate kinase: PWK10_04590.
8) 3-Phospho-D-glycerate <=> 2-Phospho-D-glycerate. 2-Phospho-D-glycerate <=> 3-Phospho-D-glycerate (R01518, EC 5.4.2.12). Catalysed by 2,3-bisphosphoglycerate-independent phosphoglycerate mutase: gpmI (PWK10_04600).
9) 2-Phospho-D-glycerate <=> Phosphoenolpyruvate. 2-Phospho-D-glycerate <=> Phosphoenolpyruvate + H2O (R00658, EC 4.2.1.11). Catalysed by enolase 1/2/3: eno (PWK10_04605).
10) Phosphoenolpyruvate <=> Pyruvate. Reaction R00200. No gene is listed for this step.

[Reaction sequence 3 (genes listed for only part of it)]
1) CO2 + D-Ribulose 1,5-bisphosphate <=> 3-Phospho-D-glycerate. Reaction R00024. No gene is listed for this step.
2) 3-Phospho-D-glycerate <=> 3-Phospho-D-glyceroyl phosphate. Reaction R01512 (PWK10_04590), as in step 7 of reaction sequence 2.
3) 3-Phospho-D-glyceroyl phosphate <=> D-Glyceraldehyde 3-phosphate. Reaction R01061 (gap), as in step 6 of reaction sequence 2.
4) D-Glyceraldehyde 3-phosphate <=> Glycerone phosphate. Reaction R01015. No gene is listed for this step.
5) D-Glyceraldehyde 3-phosphate + Glycerone phosphate <=> D-Fructose 1,6-bisphosphate. Reaction R01068 (fba), as in step 4 of reaction sequence 2.
6) D-Fructose 1,6-bisphosphate <=> D-Fructose 6-phosphate. Reaction R00762. No gene is listed for this step.
7) D-Fructose 6-phosphate + D-Glyceraldehyde 3-phosphate <=> D-Erythrose 4-phosphate + D-Xylulose 5-phosphate (R01067, EC 2.2.1.1). Catalysed by transketolase: PWK10_02440.
8) D-Erythrose 4-phosphate + Glycerone phosphate <=> Sedoheptulose 1,7-bisphosphate. Sedoheptulose 1,7-bisphosphate <=> Glycerone phosphate + D-Erythrose 4-phosphate (R01829, EC 4.1.2.13). Catalysed by fructose-bisphosphate aldolase, class II: fba.
9) From the product of step 7: D-Erythrose 4-phosphate + D-Fructose 6-phosphate <=> Sedoheptulose 7-phosphate + D-Glyceraldehyde 3-phosphate. Sedoheptulose 7-phosphate + D-Glyceraldehyde 3-phosphate <=> D-Erythrose 4-phosphate + D-Fructose 6-phosphate (R08575, EC 2.2.1.2). Catalysed by transaldolase: fsa (PWK10_13565).
10) From the product of step 8: Sedoheptulose 1,7-bisphosphate <=> Sedoheptulose 7-phosphate. Reaction R01845. No gene is listed for this step.
11) Sedoheptulose 7-phosphate + D-Glyceraldehyde 3-phosphate <=> D-Ribose 5-phosphate + D-Xylulose 5-phosphate (R01641, EC 2.2.1.1). Catalysed by transketolase: PWK10_02440.
12) D-Ribose 5-phosphate <=> D-Ribulose 5-phosphate. Reaction R01056. No gene is listed for this step.
13) From the product of step 11: D-Xylulose 5-phosphate <=> D-Ribulose 5-phosphate. D-Ribulose 5-phosphate <=> D-Xylulose 5-phosphate (R01529, EC 5.1.3.1). Catalysed by ribulose-phosphate 3-epimerase: rpe (PWK10_06605).
14) D-Ribulose 5-phosphate <=> D-Ribulose 1,5-bisphosphate. Reaction R01523. No gene is listed for this step.

[Reaction sequence 4 (genes listed for only part of it)]
1) ADP <=> dADP. Reaction R02017. No gene is listed for this step.
2) dADP <=> dATP. ATP + dADP <=> ADP + dATP (R01137, EC 2.7.4.6). Catalysed by nucleoside-diphosphate kinase: ndk (PWK10_10985).
3) New starting compound: GDP <=> dGDP. Reaction R02019. No gene is listed for this step.
4) dGDP <=> dGTP. ATP + dGDP <=> ADP + dGTP (R01857, EC 2.7.4.6). Catalysed by nucleoside-diphosphate kinase: ndk.
5) New starting compound: CDP <=> dCDP. Reaction R02024. No gene is listed for this step.
6) dCDP <=> dCTP. ATP + dCDP <=> ADP + dCTP (R02326, EC 2.7.4.6). Catalysed by nucleoside-diphosphate kinase: ndk.
7) New starting compound: UDP <=> dUDP. Reaction R02018. No gene is listed for this step.
8) dUDP <=> dUTP. ATP + dUDP <=> ADP + dUTP (R02331, EC 2.7.4.6). Catalysed by nucleoside-diphosphate kinase: ndk.

[Reaction sequence 5]
1) Dimethylallyl diphosphate + Isopentenyl diphosphate <=> Geranyl diphosphate. Dimethylallyl diphosphate + Isopentenyl diphosphate <=> Diphosphate + Geranyl diphosphate (R01658, EC 2.5.1.1). Catalysed by geranylgeranyl diphosphate synthase, type II: PWK10_08180.
2) Geranyl diphosphate + Isopentenyl diphosphate <=> trans,trans-Farnesyl diphosphate. Geranyl diphosphate + Isopentenyl diphosphate <=> Diphosphate + trans,trans-Farnesyl diphosphate (R02003, EC 2.5.1.10). Catalysed by geranylgeranyl diphosphate synthase, type II: PWK10_08180.
3) trans,trans-Farnesyl diphosphate + Isopentenyl diphosphate <=> Geranylgeranyl diphosphate. trans,trans-Farnesyl diphosphate + Isopentenyl diphosphate <=> Diphosphate + Geranylgeranyl diphosphate (R02061, EC 2.5.1.29). Catalysed by geranylgeranyl diphosphate synthase, type II: PWK10_08180.

[Reaction sequence 6 (genes listed for only part of it)]
1) UMP <=> UDP. ATP + UMP <=> ADP + UDP (R00158, EC 2.7.4.22). Catalysed by uridylate kinase: pyrH (PWK10_06345).
2) UDP <=> UTP. ATP + UDP <=> ADP + UTP (R00156, EC 2.7.4.6). Catalysed by nucleoside-diphosphate kinase: ndk.
3) UTP <=> CTP. Reaction R00571 or R00573. No gene is listed for this step.
4) CTP <=> CDP. ATP + CDP <=> ADP + CTP (R00570, EC 2.7.4.6). Catalysed by nucleoside-diphosphate kinase: ndk.

[Reaction sequence 7]
1) Phosphoenolpyruvate <=> Oxaloacetate. Orthophosphate + Oxaloacetate <=> H2O + Phosphoenolpyruvate + CO2 (R00345, EC 4.1.1.31). Catalysed by phosphoenolpyruvate carboxylase: ppcA (PWK10_00705).
2) Oxaloacetate <=> L-Aspartate. L-Aspartate + 2-Oxoglutarate <=> Oxaloacetate + L-Glutamate (R00355, EC 2.6.1.1). Catalysed by aspartate aminotransferase: PWK10_08465.
3) L-Aspartate <=> Oxaloacetate. Reaction R00355 (PWK10_08465), as in step 2 of reaction sequence 7.
4) Oxaloacetate <=> Phosphoenolpyruvate. ATP + Oxaloacetate <=> ADP + Phosphoenolpyruvate + CO2 (R00341, EC 4.1.1.49). Catalysed by phosphoenolpyruvate carboxykinase (ATP): pckA (PWK10_05160).

[Reaction sequence 8 (genes listed for only part of it)]
1) IMP <=> Xanthosine 5'-phosphate. Reaction R01130. No gene is listed for this step.
2) Xanthosine 5'-phosphate <=> GMP. Reaction R01230 or R01231. No gene is listed for this step.
3) GMP <=> GDP. ATP + GMP <=> ADP + GDP (R00332, EC 2.7.4.8). Catalysed by guanylate kinase: gmk (PWK10_06695).
4) GDP <=> GTP. ATP + GDP <=> ADP + GTP (R00330, EC 2.7.4.6). Catalysed by nucleoside-diphosphate kinase: ndk.

[Reaction sequence 9 (genes listed for only part of it)]
1) L-Arginine <=> Agmatine. Reaction R00566. No gene is listed for this step.
2) Agmatine <=> Putrescine. Reaction R01157. No gene is listed for this step.
3) New starting compound: S-Adenosyl-L-methionine <=> S-Adenosylmethioninamine. S-Adenosyl-L-methionine + H+ <=> S-Adenosylmethioninamine + CO2 (R00178, EC 4.1.1.50). Catalysed by S-adenosylmethionine decarboxylase: speD (PWK10_07245).
4) S-Adenosylmethioninamine + Putrescine <=> Spermidine. S-Adenosylmethioninamine + Putrescine <=> 5'-Methylthioadenosine + Spermidine (R01920, EC 2.5.1.16). Catalysed by spermidine synthase: PWK10_14395.

[Reaction sequence 10]
1) Starch <=> D-Glucose 1-phosphate. Starch + Orthophosphate <=> Amylose + D-Glucose 1-phosphate (R02111, EC 2.4.1.1). Catalysed by glycogen phosphorylase: PWK10_09960; pullulanase: pulA (PWK10_09855).
2) D-Glucose 1-phosphate <=> D-Glucose 6-phosphate (R08639, EC 5.4.2.2). Catalysed by phosphoglucomutase: PWK10_09565.

[Reaction sequence 11 (genes listed for only part of it)]
1) GMP <=> Guanosine. GMP + H2O <=> Guanosine + Orthophosphate (R01227, EC 3.1.3.5). Catalysed by 2',3'-cyclic-nucleotide 2'-phosphodiesterase / 3'-nucleotidase / 5'-nucleotidase: PWK10_12895.
2) Guanosine <=> Guanine. Guanosine + Orthophosphate <=> Guanine + alpha-D-Ribose 1-phosphate (R02147, EC 2.4.2.1). Catalysed by purine-nucleoside phosphorylase: PWK10_08085, PWK10_08090.
3) Guanine <=> Xanthine. Reaction R01676. No gene is listed for this step.
4) Xanthine <=> Urate. Reaction R02103 or R02107. No gene is listed for this step.

[Further reactions]
- Hexanoyl-CoA <=> trans-Hex-2-enoyl-CoA. Hexanoyl-CoA + FAD <=> trans-Hex-2-enoyl-CoA + FADH2 (R04751, EC 1.3.8.1). Catalysed by butyryl-CoA dehydrogenase: PWK10_11550.
- Butanoyl-CoA <=> Crotonoyl-CoA. Butanoyl-CoA + FAD <=> FADH2 + Crotonoyl-CoA (R01175, EC 1.3.8.1). Catalysed by butyryl-CoA dehydrogenase: PWK10_11550.
- Acetyl-CoA <=> Malonyl-CoA. ATP + Acetyl-CoA + HCO3- <=> ADP + Orthophosphate + Malonyl-CoA (R00742, EC 6.4.1.2). Catalysed by acetyl-CoA carboxylase carboxyl transferase subunit alpha: PWK10_03365.
- Fumarate <=> (S)-Malate. (S)-Malate <=> Fumarate + H2O (R01082, EC 4.2.1.2). Catalysed by fumarate hydratase subunit alpha: PWK10_11610; fumarate hydratase subunit beta: PWK10_11605.
- Acetaldehyde <=> Acetyl-CoA. Acetaldehyde + CoA + NAD+ <=> Acetyl-CoA + NADH + H+ (R00228, EC 1.2.1.10). Catalysed by acetaldehyde dehydrogenase (acetylating): PWK10_10395; acetaldehyde dehydrogenase / alcohol dehydrogenase: adhE (PWK10_12690).
- Acetyl-CoA <=> Pyruvate. 2 Reduced ferredoxin + Acetyl-CoA + CO2 + 2 H+ <=> 2 Oxidized ferredoxin + Pyruvate + CoA (R01196, EC 1.2.7.1, 1.2.7.11). Catalysed by pyruvate ferredoxin oxidoreductase beta subunit: PWK10_17165; pyruvate ferredoxin oxidoreductase delta subunit: PWK10_17155; pyruvate ferredoxin oxidoreductase gamma subunit: PWK10_17150; 2-oxoglutarate/2-oxoacid ferredoxin oxidoreductase subunit alpha: PWK10_02080; 2-oxoglutarate/2-oxoacid ferredoxin oxidoreductase subunit beta: PWK10_02085.
- Succinyl-CoA <=> 2-Oxoglutarate. 2 Reduced ferredoxin + Succinyl-CoA + CO2 + 2 H+ <=> 2 Oxidized ferredoxin + 2-Oxoglutarate + CoA (R01197, EC 1.2.7.11, 1.2.7.3). Catalysed by 2-oxoglutarate/2-oxoacid ferredoxin oxidoreductase subunit alpha: PWK10_02080; 2-oxoglutarate/2-oxoacid ferredoxin oxidoreductase subunit beta: PWK10_02085; 2-oxoglutarate ferredoxin oxidoreductase subunit delta: PWK10_02075; 2-oxoglutarate ferredoxin oxidoreductase subunit gamma: PWK10_02090.
- L-Glutamate <=> L-threo-3-Methylaspartate. L-threo-3-Methylaspartate <=> L-Glutamate (R00262, EC 5.4.99.1). Catalysed by methylaspartate mutase sigma subunit: glmS (PWK10_11630).
- 6-(Hydroxymethyl)-7,8-dihydropterin <=> 6-Hydroxymethyl-7,8-dihydropterin diphosphate. ATP + 6-(Hydroxymethyl)-7,8-dihydropterin <=> AMP + 6-Hydroxymethyl-7,8-dihydropterin diphosphate (R03503, EC 2.7.6.3). Catalysed by 2-amino-4-hydroxy-6-hydroxymethyldihydropteridine diphosphokinase: folK (PWK10_03525).
- 6-(Hydroxymethyl)-7,8-dihydropterin <=> Dihydropteroate. 6-(Hydroxymethyl)-7,8-dihydropterin + 4-Aminobenzoate <=> Dihydropteroate + H2O (R03066, EC 2.5.1.15). Catalysed by dihydropteroate synthase: folP (PWK10_03520).
- 6-Hydroxymethyl-7,8-dihydropterin diphosphate <=> Dihydropteroate. 6-Hydroxymethyl-7,8-dihydropterin diphosphate + 4-Aminobenzoate <=> Diphosphate + Dihydropteroate (R03067, EC 2.5.1.15). Catalysed by dihydropteroate synthase: folP.
- Dihydropteroate <=> Dihydrofolate. ATP + Dihydropteroate + L-Glutamate <=> ADP + Orthophosphate + Dihydrofolate (R02237, EC 6.3.2.12, 6.3.2.17). Catalysed by dihydrofolate synthase / folylpolyglutamate synthase: PWK10_10615.
- 5'-Phosphoribosyl-N-formylglycinamide <=> 2-(Formamido)-N1-(5'-phosphoribosyl)acetamidine. ATP + 5'-Phosphoribosyl-N-formylglycinamide + L-Glutamine + H2O <=> ADP + Orthophosphate + 2-(Formamido)-N1-(5'-phosphoribosyl)acetamidine + L-Glutamate (R04463, EC 6.3.5.3). Catalysed by phosphoribosylformylglycinamidine synthase subunit PurS: purS (PWK10_16850).
- Aminoimidazole ribotide <=> 5-Carboxyamino-1-(5-phospho-D-ribosyl)imidazole. ATP + Aminoimidazole ribotide + HCO3- <=> ADP + Orthophosphate + 5-Carboxyamino-1-(5-phospho-D-ribosyl)imidazole (R07404, EC 6.3.4.18). Catalysed by 5-(carboxyamino)imidazole ribonucleotide synthase: PWK10_16865.
- 5-Carboxyamino-1-(5-phospho-D-ribosyl)imidazole <=> 1-(5-Phospho-D-ribosyl)-5-amino-4-imidazolecarboxylate (R07405, EC 5.4.99.18). Catalysed by 5-(carboxyamino)imidazole ribonucleotide mutase: purE (PWK10_16870).
- trans-Anhydromevalonate 5-phosphate <=> Isopentenyl phosphate. trans-Anhydromevalonate 5-phosphate <=> Isopentenyl phosphate + CO2 (R12895, EC 4.1.1.126). Catalysed by flavin prenyltransferase: PWK10_12270.
- 3-Methyl-2-oxobutanoic acid <=> L-Valine. L-Valine + 2-Oxoglutarate <=> 3-Methyl-2-oxobutanoic acid + L-Glutamate (R01214, EC 2.6.1.42). Catalysed by branched-chain amino acid aminotransferase: PWK10_09835, PWK10_14420.
- (S)-3-Methyl-2-oxopentanoic acid <=> L-Isoleucine. L-Isoleucine + 2-Oxoglutarate <=> (S)-3-Methyl-2-oxopentanoic acid + L-Glutamate (R02199, EC 2.6.1.42). Catalysed by branched-chain amino acid aminotransferase: PWK10_09835, PWK10_14420.
- 3-(Imidazol-4-yl)-2-oxopropyl phosphate <=> L-Histidinol phosphate. L-Histidinol phosphate + 2-Oxoglutarate <=> 3-(Imidazol-4-yl)-2-oxopropyl phosphate + L-Glutamate (R03243, EC 2.6.1.9). Catalysed by histidinol-phosphate aminotransferase: PWK10_02655.
- Glycine <=> L-Serine. 5,10-Methylenetetrahydrofolate + Glycine + H2O <=> Tetrahydrofolate + L-Serine (R00945, EC 2.1.2.1). Catalysed by glycine hydroxymethyltransferase: PWK10_08790.
- Hydroxypyruvate <=> D-Glycerate. D-Glycerate + NAD+ <=> Hydroxypyruvate + NADH + H+ (R01388, EC 1.1.1.26). Catalysed by glyoxylate reductase: PWK10_17085.
- alpha-D-Glucose 6-phosphate <=> beta-D-Glucose 6-phosphate (R02739, EC 5.3.1.9). Catalysed by glucose-6-phosphate isomerase: PWK10_04020.
- L-Glutamate <=> L-Glutamyl-tRNA(Glu). tRNA(Glu) + L-Glutamate + ATP <=> L-Glutamyl-tRNA(Glu) + Diphosphate + AMP (R05578, EC 6.1.1.24). Catalysed by nondiscriminating glutamyl-tRNA synthetase: gltX (PWK10_00880), gltX (PWK10_04225).
- Glycine <=> Ammonia. Glycine + Tetrahydrofolate + NAD+ <=> 5,10-Methylenetetrahydrofolate + Ammonia + CO2 + NADH + H+ (R01221, EC 1.4.1.27). Catalysed by dihydrolipoyl dehydrogenase: PWK10_01590, lpdA (PWK10_09270); glycine cleavage system H protein: gcvH (PWK10_01605).
- D-Ribulose 1-phosphate <=> Glycerone phosphate. D-Ribulose 1-phosphate <=> Glycerone phosphate + Glycolaldehyde (R12696, EC 4.1.2.17). Catalysed by L-fuculose-phosphate aldolase: PWK10_05205.
- Riboflavin <=> FMN. ATP + Riboflavin <=> ADP + FMN (R00549, EC 2.7.1.26). Catalysed by riboflavin kinase / FMN adenylyltransferase: PWK10_06235.
- FMN <=> FAD. ATP + FMN <=> Diphosphate + FAD (R00161, EC 2.7.7.2). Catalysed by riboflavin kinase / FMN adenylyltransferase: PWK10_06235.
- Sulfur-carrier protein <=> Adenylyl-[sulfur-carrier protein]. Sulfur-carrier protein + ATP <=> Adenylyl-[sulfur-carrier protein] + Diphosphate (R07459, EC 2.7.7.73). Catalysed by sulfur carrier protein ThiS adenylyltransferase: thiF (PWK10_16830).
- 1-Deoxy-D-xylulose 5-phosphate + Iminoglycine + Thiocarboxy-[sulfur-carrier protein] <=> 2-[(2R,5Z)-2-Carboxy-4-methylthiazol-5(2H)-ylidene]ethyl phosphate. 1-Deoxy-D-xylulose 5-phosphate + Iminoglycine + Thiocarboxy-[sulfur-carrier protein] <=> 2-[(2R,5Z)-2-Carboxy-4-methylthiazol-5(2H)-ylidene]ethyl phosphate + Sulfur-carrier protein + 2 H2O (R10247, EC 2.8.1.10). Catalysed by thiazole synthase: PWK10_16815.
- 4-Amino-5-hydroxymethyl-2-methylpyrimidine diphosphate + 2-(2-Carboxy-4-methylthiazol-5-yl)ethyl phosphate <=> Thiamin monophosphate. 4-Amino-5-hydroxymethyl-2-methylpyrimidine diphosphate + 2-(2-Carboxy-4-methylthiazol-5-yl)ethyl phosphate <=> Thiamin monophosphate + Diphosphate + CO2 (R10712, EC 2.5.1.3). Catalysed by thiamine-phosphate pyrophosphorylase: thiE (PWK10_16835).
- 1,4-Dihydroxy-2-naphthoate + all-trans-Polyprenyl diphosphate <=> Demethylmenaquinol. all-trans-Polyprenyl diphosphate + 1,4-Dihydroxy-2-naphthoate <=> Demethylmenaquinol + Diphosphate + CO2 (R10757, EC 2.5.1.74). Catalysed by 1,4-dihydroxy-2-naphthoate polyprenyltransferase: PWK10_00850.
- 4-Hydroxy-3-polyprenylbenzoate <=> 2-Polyprenylphenol. 2-Polyprenylphenol + CO2 <=> 4-Hydroxy-3-polyprenylbenzoate (R04985, EC 4.1.1.98). Catalysed by flavin prenyltransferase: PWK10_12270.
- L-Aspartate <=> 4-Phospho-L-aspartate. ATP + L-Aspartate <=> ADP + 4-Phospho-L-aspartate (R00480, EC 2.7.2.4). Catalysed by aspartate kinase: dapG (PWK10_06205).
- N-Acetyl-L-2-amino-6-oxopimelate <=> N6-Acetyl-LL-2,6-diaminoheptanedioate. N6-Acetyl-LL-2,6-diaminoheptanedioate + 2-Oxoglutarate <=> N-Acetyl-L-2-amino-6-oxopimelate + L-Glutamate (R04467, EC 2.6.1.-). Catalysed by aminotransferase: PWK10_10540.
- 2,3,4,5-Tetrahydrodipicolinate <=> N-Succinyl-2-L-amino-6-oxoheptanedioate. Succinyl-CoA + 2,3,4,5-Tetrahydrodipicolinate + H2O <=> CoA + N-Succinyl-2-L-amino-6-oxoheptanedioate (R04365, EC 2.3.1.117). Catalysed by 2,3,4,5-tetrahydropyridine-2,6-dicarboxylate N-succinyltransferase: dapD (PWK10_10565).
- N-Succinyl-LL-2,6-diaminoheptanedioate <=> LL-2,6-Diaminoheptanedioate. N-Succinyl-LL-2,6-diaminoheptanedioate + H2O <=> Succinate + LL-2,6-Diaminoheptanedioate (R02734, EC 3.5.1.18). Catalysed by succinyl-diaminopimelate desuccinylase: pepV (PWK10_09240).
- L-Homoserine <=> O-Phospho-L-homoserine. ATP + L-Homoserine <=> ADP + O-Phospho-L-homoserine (R01771, EC 2.7.1.39). Catalysed by homoserine kinase: thrB (PWK10_16515).
- L-Leucine <=> 4-Methyl-2-oxopentanoate. L-Leucine + 2-Oxoglutarate <=> 4-Methyl-2-oxopentanoate + L-Glutamate (R01090, EC 2.6.1.42). Catalysed by branched-chain amino acid aminotransferase: PWK10_09835, PWK10_14420.
- Enzyme N6-(dihydrolipoyl)lysine <=> Enzyme N6-(lipoyl)lysine. Enzyme N6-(dihydrolipoyl)lysine + NAD+ <=> Enzyme N6-(lipoyl)lysine + NADH + H+ (R07618, EC 1.8.1.4). Catalysed by dihydrolipoyl dehydrogenase: PWK10_01590, lpdA.
- D-Mannose 1-phosphate <=> GDP-mannose. GTP + D-Mannose 1-phosphate <=> Diphosphate + GDP-mannose (R00885, EC 2.7.7.13). Catalysed by mannose-1-phosphate guanylyltransferase: PWK10_13865.
- 4-(Cytidine 5'-diphospho)-2-C-methyl-D-erythritol <=> 2-Phospho-4-(cytidine 5'-diphospho)-2-C-methyl-D-erythritol. 4-(Cytidine 5'-diphospho)-2-C-methyl-D-erythritol + ATP <=> 2-Phospho-4-(cytidine 5'-diphospho)-2-C-methyl-D-erythritol + ADP (R05634, EC 2.7.1.148). Catalysed by 4-diphosphocytidyl-2-C-methyl-D-erythritol kinase: ispE (PWK10_13680).
- N-(L-Arginino)succinate <=> L-Arginine + Fumarate. N-(L-Arginino)succinate <=> Fumarate + L-Arginine (R01086, EC 4.3.2.1). Catalysed by argininosuccinate lyase: argH (PWK10_09330).
- Anthraniloyl-CoA <=> 2-Methylquinolin-4-ol. Anthraniloyl-CoA + 2 Malonyl-CoA <=> 2-Methylquinolin-4-ol + 3 CO2 + 3 CoA (R12049, EC 2.3.1.-). Catalysed by acyl carrier protein: acpP (PWK10_03315), acpP (PWK10_06505).
- D-4'-Phosphopantothenate <=> (R)-4'-Phosphopantothenoyl-L-cysteine. CTP + D-4'-Phosphopantothenate + L-Cysteine <=> CMP + Diphosphate + (R)-4'-Phosphopantothenoyl-L-cysteine (R04231, EC 6.3.2.5). Catalysed by phosphopantothenoylcysteine decarboxylase / phosphopantothenate---cysteine ligase: coaBC (PWK10_06685).
- (R)-4'-Phosphopantothenoyl-L-cysteine <=> Pantetheine 4'-phosphate. (R)-4'-Phosphopantothenoyl-L-cysteine <=> Pantetheine 4'-phosphate + CO2 (R03269, EC 4.1.1.36). Catalysed by phosphopantothenoylcysteine decarboxylase / phosphopantothenate---cysteine ligase: coaBC.
- 7,8-Dihydroneopterin 3'-triphosphate <=> 6-Carboxy-5,6,7,8-tetrahydropterin. 7,8-Dihydroneopterin 3'-triphosphate + H2O <=> 6-Carboxy-5,6,7,8-tetrahydropterin + Acetaldehyde + Triphosphate (R09959, EC 4.1.2.50). Catalysed by 6-pyruvoyltetrahydropterin/6-carboxytetrahydropterin synthase: queD (PWK10_03510), queD (PWK10_16740).
- 6-Carboxy-5,6,7,8-tetrahydropterin <=> 7-Carboxy-7-carbaguanine. 6-Carboxy-5,6,7,8-tetrahydropterin <=> 7-Carboxy-7-carbaguanine + Ammonia (R10002, EC 4.3.99.3). Catalysed by 7-carboxy-7-deazaguanine synthase: PWK10_16750.
- 2-Dehydro-3-deoxy-D-arabino-heptonate 7-phosphate <=> 3-Dehydroquinate. 2-Dehydro-3-deoxy-D-arabino-heptonate 7-phosphate <=> 3-Dehydroquinate + Orthophosphate (R03083, EC 4.2.3.4). Catalysed by 3-dehydroquinate synthase: PWK10_06820.
- 3-Dehydroquinate <=> 3-Dehydroshikimate. 3-Dehydroquinate <=> 3-Dehydroshikimate + H2O (R03084, EC 4.2.1.10). Catalysed by 3-dehydroquinate dehydratase II: aroQ (PWK10_08295).
- Shikimate 3-phosphate <=> 5-O-(1-Carboxyvinyl)-3-phosphoshikimate. Phosphoenolpyruvate + Shikimate 3-phosphate <=> Orthophosphate + 5-O-(1-Carboxyvinyl)-3-phosphoshikimate (R03460, EC 2.5.1.19). Catalysed by 3-phosphoshikimate 1-carboxyvinyltransferase: PWK10_06800.
- Acetate <=> Acetyl phosphate. ATP + Acetate <=> ADP + Acetyl phosphate (R00315, EC 2.7.2.1). Catalysed by acetate kinase: PWK10_06530.
- IMP <=> Inosine. IMP + H2O <=> Inosine + Orthophosphate (R01126, EC 3.1.3.5). Catalysed by 2',3'-cyclic-nucleotide 2'-phosphodiesterase / 3'-nucleotidase / 5'-nucleotidase: PWK10_12895.
- AMP <=> Adenosine. AMP + H2O <=> Adenosine + Orthophosphate (R00183, EC 3.1.3.5). Catalysed by 2',3'-cyclic-nucleotide 2'-phosphodiesterase / 3'-nucleotidase / 5'-nucleotidase: PWK10_12895.
- Inosine <=> Hypoxanthine. Inosine + Orthophosphate <=> Hypoxanthine + alpha-D-Ribose 1-phosphate (R01863, EC 2.4.2.1). Catalysed by purine-nucleoside phosphorylase: PWK10_08085, PWK10_08090.
- Thiamine <=> Thiamin diphosphate. ATP + Thiamine <=> AMP + Thiamin diphosphate (R00619, EC 2.7.6.2). Catalysed by thiamine pyrophosphokinase: PWK10_06600.
- 5,6-Dihydrouracil <=> 3-Ureidopropionate. 5,6-Dihydrouracil + H2O <=> 3-Ureidopropionate (R02269, EC 3.5.2.2). Catalysed by dihydropyrimidinase: allB (PWK10_12280).
- (R)-5,6-Dihydrothymine <=> (R)-3-Ureidoisobutyrate. (R)-5,6-Dihydrothymine + H2O <=> (R)-3-Ureidoisobutyrate (R03055, EC 3.5.2.2). Catalysed by dihydropyrimidinase: allB.
- Carbamoyl phosphate <=> N-Carbamoyl-L-aspartate. Carbamoyl phosphate + L-Aspartate <=> Orthophosphate + N-Carbamoyl-L-aspartate (R01397, EC 2.1.3.2). Catalysed by aspartate carbamoyltransferase regulatory subunit: PWK10_16965.
- N-Carbamoyl-L-aspartate <=> (S)-Dihydroorotate. (S)-Dihydroorotate + H2O <=> N-Carbamoyl-L-aspartate (R01993, EC 3.5.2.3). Catalysed by dihydroorotase: PWK10_16970.
- N-Formimino-L-glutamate <=> L-Glutamate. 5-Formiminotetrahydrofolate + L-Glutamate <=> Tetrahydrofolate + N-Formimino-L-glutamate (R02287, EC 2.1.2.5). Catalysed by glutamate formiminotransferase / 5-formyltetrahydrofolate cyclo-ligase: ftcD (PWK10_12135), ftcD (PWK10_12285).
- D-Glucose 1-phosphate <=> ADP-glucose. ATP + D-Glucose 1-phosphate <=> Diphosphate + ADP-glucose (R00948, EC 2.7.7.27). Catalysed by glucose-1-phosphate adenylyltransferase: PWK10_09970.
- 7,8-Dihydroneopterin 3'-triphosphate <=> 6-Pyruvoyltetrahydropterin. 7,8-Dihydroneopterin 3'-triphosphate <=> 6-Pyruvoyltetrahydropterin + Triphosphate (R04286, EC 4.2.3.12). Catalysed by 6-pyruvoyltetrahydropterin/6-carboxytetrahydropterin synthase: queD.
- dTDP <=> dTTP. ATP + dTDP <=> ADP + dTTP (R02093, EC 2.7.4.6). Catalysed by nucleoside-diphosphate kinase: ndk.
- UDP-N-acetyl-alpha-D-glucosamine <=> UDP-N-acetyl-3-(1-carboxyvinyl)-D-glucosamine. Phosphoenolpyruvate + UDP-N-acetyl-alpha-D-glucosamine <=> UDP-N-acetyl-3-(1-carboxyvinyl)-D-glucosamine + Orthophosphate (R00660, EC 2.5.1.7). Catalysed by UDP-N-acetylglucosamine 1-carboxyvinyltransferase: PWK10_14845.
- D-Glyceraldehyde <=> D-Glycerate. D-Glyceraldehyde + H2O + Oxidized ferredoxin <=> D-Glycerate + H+ + Reduced ferredoxin (R08571, EC 1.2.7.5). Catalysed by aldehyde:ferredoxin oxidoreductase: PWK10_10685.
- L-Tyrosine <=> 3-(4-Hydroxyphenyl)pyruvate. L-Tyrosine + 2-Oxoglutarate <=> 3-(4-Hydroxyphenyl)pyruvate + L-Glutamate (R00734, EC 2.6.1.1, 2.6.1.9). Catalysed by aspartate aminotransferase: PWK10_08465; histidinol-phosphate aminotransferase: PWK10_02655.
- Propanoyl-CoA <=> Propenoyl-CoA. Electron-transferring flavoprotein + Propanoyl-CoA <=> Reduced electron-transferring flavoprotein + Propenoyl-CoA (R04432, EC 1.3.8.1). Catalysed by butyryl-CoA dehydrogenase: PWK10_11550.
- Dephospho-CoA <=> CoA. ATP + Dephospho-CoA <=> ADP + CoA (R00130, EC 2.7.1.24). Catalysed by dephospho-CoA kinase: coaE (PWK10_05275).
- Ascorbate <=> L-Ascorbate 6-phosphate. Protein N(pi)-phospho-L-histidine + Ascorbate <=> Protein histidine + L-Ascorbate 6-phosphate (R07671, EC 2.7.1.194). Catalysed by ascorbate PTS system EIIA or EIIAB component: PWK10_14985; ascorbate PTS system EIIB component: PWK10_14990.
- ADP <=> ATP. ATP + NDP <=> ADP + Nucleoside triphosphate (R00331, EC 2.7.4.6). Catalysed by nucleoside-diphosphate kinase: ndk.
- (S)-1-Pyrroline-5-carboxylate <=> L-Proline. L-Proline + NADP+ <=> (S)-1-Pyrroline-5-carboxylate + NADPH + H+ (R01251, EC 1.5.1.2). Catalysed by pyrroline-5-carboxylate reductase: PWK10_06100.
- Dihydrolipoylprotein <=> Lipoylprotein. Dihydrolipoylprotein + NAD+ <=> Lipoylprotein + NADH + H+ (R03815, EC 1.8.1.4). Catalysed by dihydrolipoyl dehydrogenase: PWK10_01590, lpdA.
- 1-Acyl-sn-glycerol 3-phosphate <=> Phosphatidate. Phosphatidate + CoA <=> 1-Acyl-sn-glycerol 3-phosphate + Acyl-CoA (R02241, EC 2.3.1.51). Catalysed by 1-acyl-sn-glycerol-3-phosphate acyltransferase: PWK10_07260.
- (S)-1-Pyrroline-5-carboxylate <=> L-Proline. L-Proline + NAD+ <=> (S)-1-Pyrroline-5-carboxylate + NADH + H+ (R01248, EC 1.5.1.2). Catalysed by pyrroline-5-carboxylate reductase: PWK10_06100.
- 4-Amino-5-hydroxymethyl-2-methylpyrimidine diphosphate + 4-Methyl-5-(2-phosphooxyethyl)thiazole <=> Thiamin monophosphate. 4-Amino-5-hydroxymethyl-2-methylpyrimidine diphosphate + 4-Methyl-5-(2-phosphooxyethyl)thiazole <=> Diphosphate + Thiamin monophosphate (R03223, EC 2.5.1.3). Catalysed by thiamine-phosphate pyrophosphorylase: thiE.
- Phenylpyruvate <=> L-Phenylalanine. L-Phenylalanine + 2-Oxoglutarate <=> Phenylpyruvate + L-Glutamate (R00694, EC 2.6.1.1, 2.6.1.9). Catalysed by aspartate aminotransferase: PWK10_08465; histidinol-phosphate aminotransferase: PWK10_02655.
- alpha-D-Glucose 6-phosphate <=> D-Glucose 1-phosphate. D-Glucose 1-phosphate <=> alpha-D-Glucose 6-phosphate (R00959, EC 5.4.2.2). Catalysed by phosphoglucomutase: PWK10_09565.
- Phosphatidylserine <=> Phosphatidylethanolamine. Phosphatidylserine <=> Phosphatidylethanolamine + CO2 (R02055, EC 4.1.1.65). Catalysed by phosphatidylserine decarboxylase: PWK10_04305.
- L-Ornithine <=> D-Ornithine (R00672, EC 5.1.1.12). Catalysed by ornithine racemase: PWK10_07105.
- Ubiquinone + NADH + H+ => Ubiquinol + NAD+. Ubiquinone + NADH + H+ + 4 H+ <=> Ubiquinol + NAD+ + 4 H+ (R11945, EC 7.1.1.2). Catalysed by NADH-quinone oxidoreductase subunit B: nuoB (PWK10_03850); NADH-quinone oxidoreductase subunit C: PWK10_03855; NADH-quinone oxidoreductase subunit E: nuoE (PWK10_13985); NADH-quinone oxidoreductase subunit G: PWK10_13970; NADH-quinone oxidoreductase subunit I: PWK10_03870; NADH-quinone oxidoreductase subunit K: PWK10_03820, PWK10_07145; NADH-quinone oxidoreductase subunit N: PWK10_03825.
- D-Ribose 5-phosphate <=> 5-Phospho-alpha-D-ribose 1-diphosphate. ATP + D-Ribose 5-phosphate <=> AMP + 5-Phospho-alpha-D-ribose 1-diphosphate (R01049, EC 2.7.6.1). Catalysed by ribose-phosphate pyrophosphokinase: PWK10_17850.
- D-Ribose 5-phosphate + D-Glyceraldehyde 3-phosphate + L-Glutamine <=> Pyridoxal phosphate. D-Ribose 5-phosphate + D-Glyceraldehyde 3-phosphate + L-Glutamine <=> Pyridoxal phosphate + L-Glutamate + 3 H2O + Orthophosphate (R10089, EC 4.3.3.6). Catalysed by pyridoxal 5'-phosphate synthase pdxT subunit: pdxT (PWK10_10040).
- 2-Oxoadipate <=> Glutaryl-CoA. 2-Oxoadipate + CoA + NAD+ <=> Glutaryl-CoA + CO2 + NADH + H+ (R01933, EC 1.2.1.-). Catalysed by dihydrolipoyl dehydrogenase: PWK10_01590, lpdA.
- CoA <=> Acyl-carrier protein. CoA + Apo-[acyl-carrier protein] <=> Adenosine 3',5'-bisphosphate + Acyl-carrier protein (R01625, EC 2.7.8.7). Catalysed by holo-[acyl-carrier protein] synthase: acpS (PWK10_02400).
- Butanoyl-CoA <=> Acetoacetyl-CoA. Butanoyl-CoA + Acetoacetate <=> Butanoic acid + Acetoacetyl-CoA (R01365, EC 2.8.3.9). Catalysed by acetate CoA/acetoacetate CoA-transferase beta subunit: PWK10_03580.
- Acetoacetyl-CoA <=> Acetoacetate. Acetoacetyl-CoA + Acetate <=> Acetoacetate + Acetyl-CoA (R01359, EC 2.8.3.8). Catalysed by acetate CoA/acetoacetate CoA-transferase beta subunit: PWK10_03580.
- L-Glutamate <=> L-Glutamine. L-Glutamine + H2O <=> L-Glutamate + Ammonia (R00256, EC 3.5.1.2). Catalysed by glutaminase: glsA (PWK10_11560).
- L-Glutamate <=> D-Glutamate (R00260, EC 5.1.1.3). Catalysed by glutamate racemase: murI (PWK10_13610).
- (4R)-4-Hydroxy-2-oxoglutarate <=> L-erythro-4-Hydroxyglutamate. L-erythro-4-Hydroxyglutamate + 2-Oxoglutarate <=> (4R)-4-Hydroxy-2-oxoglutarate + L-Glutamate (R05052, EC 2.6.1.1). Catalysed by aspartate aminotransferase: PWK10_08465.
- Glycine <=> L-Threonine. L-Threonine <=> Glycine + Acetaldehyde (R00751, EC 4.1.2.48). Catalysed by threonine aldolase: PWK10_00860.
- Ammonia <=> Carbamoyl phosphate. ATP + Ammonia + HCO3- <=> ADP + Carbamoyl phosphate + H2O (R00150, EC 2.7.2.2). Catalysed by carbamate kinase: arcC (PWK10_13095).
- Pyruvate <=> Acetyl-CoA. Pyruvate + CoA + NAD+ <=> Acetyl-CoA + CO2 + NADH + H+ (R00209, EC 1.2.1.104). Catalysed by dihydrolipoyl dehydrogenase: PWK10_01590, lpdA.
- L-Cysteate <=> 3-Sulfopyruvate. L-Cysteate + 2-Oxoglutarate <=> 3-Sulfopyruvate + L-Glutamate (R02433, EC 2.6.1.1). Catalysed by aspartate aminotransferase: PWK10_08465.
- D-Alanine <=> D-Alanyl-D-alanine. ATP + 2 D-Alanine <=> ADP + Orthophosphate + D-Alanyl-D-alanine (R01150, EC 6.3.2.4). Catalysed by D-alanine-D-alanine ligase: PWK10_03980.
- 3-Sulfinylpyruvate <=> 3-Sulfino-L-alanine. 3-Sulfino-L-alanine + 2-Oxoglutarate <=> 3-Sulfinylpyruvate + L-Glutamate (R02619, EC 2.6.1.1). Catalysed by aspartate aminotransferase: PWK10_08465.
- Mercaptopyruvate <=> L-Cysteine. L-Cysteine + 2-Oxoglutarate <=> Mercaptopyruvate + Glutamate (R00896, EC 2.6.1.1). Catalysed by aspartate aminotransferase: PWK10_08465.
- Glyoxylate <=> Glycolate. Glycolate + NAD+ <=> Glyoxylate + NADH + H+ (R00717, EC 1.1.1.26). Catalysed by glyoxylate reductase: PWK10_17085.

The pathway described above: Metabolic pathways - Caloramator sp. Dgby_cultured_2
KEGG pathway cald01100
Class: Pathway map
